Valine, leucine and isoleucine degradation in Bacillus subtilis subsp. subtilis str. 168
Subsystem of TrL1_transposed_filled_constrained (YahyaFarooqi/AntiGEM), a genome-scale metabolic model of Bacillus subtilis subsp. subtilis str. 168. It holds 3 reactions and 4 genes.
The model file names no subsystems; reactions are grouped by the subsystem or pathway that their identifiers have in BiGG, VMH, KEGG or MetaCyc, so a group may be only a fragment of its pathway.

reaction | equation | compartment | EC | gene rule | PMID
2-oxoisovalerate dehydrogenase (acylating; 4-methyl-2-oxopentaoate) | 4-Methyl-2-oxopentanoate + CoA + NAD+ => CO2 + Isovaleryl-CoA + NADH | cytosol | 1.2.1.25 | bkdAA [BSU24050] and bkdAB [BSU24040] and bkdB [BSU24030] and lpdV [BSU24060] | -
2-oxoisovalerate dehydrogenase (acylating; 3-methyl-2-oxobutanoate) | 3-Methyl-2-oxobutanoate + CoA + NAD+ => CO2 + Isobutyryl-CoA + NADH | cytosol | 1.2.1.25 | bkdAA [BSU24050] and bkdAB [BSU24040] and bkdB [BSU24030] and lpdV [BSU24060] | -
2-oxoisovalerate dehydrogenase (acylating; 3-methyl-2-oxopentanoate) | (S)-3-Methyl-2-oxopentanoate + CoA + NAD+ => 2-Methylbutanoyl-CoA + CO2 + NADH | cytosol | 1.2.1.25 | bkdAA [BSU24050] and bkdAB [BSU24040] and bkdB [BSU24030] and lpdV [BSU24060] | -

Genes: bkdAA, bkdAB, bkdB, lpdV